Oxidative phosphorylation - Mesomycoplasma hyorhinis SK76
KEGG pathway mhs00190
Organism: Mesomycoplasma hyorhinis SK76 (Prokaryotes > Bacteria > Mycoplasmatota > Mesomycoplasma)
The steps and any description are KEGG's general ones. This genome's genes are matched to them by orthology.
Class: Metabolism > Energy metabolism

[Genes]
MOS_747: Inorganic pyrophosphatase [K01507; EC 3.6.1.1]
MOS_243: F-type H+-transporting ATPase subunit a [K02108]
MOS_245: F-type H+-transporting ATPase subunit b [K02109]
MOS_244: F-type H+-transporting ATPase subunit c [K02110]
MOS_247: ATP synthase alpha chain [K02111; EC 7.1.2.2, 7.2.2.1]
MOS_756: ATP synthase alpha chain [K02111; EC 7.1.2.2, 7.2.2.1]
MOS_249: ATP synthase beta chain [K02112; EC 7.1.2.2, 7.2.2.1]
MOS_755: ATP synthase beta chain [K02112; EC 7.1.2.2, 7.2.2.1]
MOS_246: F-type H+-transporting ATPase subunit delta [K02113]
MOS_250: F-type H+-transporting ATPase subunit epsilon [K02114]
MOS_248: F-type H+-transporting ATPase subunit gamma [K02115]

[Modules complete in this genome]
F-type ATPase, prokaryotes and chloroplasts (M00157)
